Mycoplasmoidaceae_MAG_05__testmultiplegenomes_RAST_fbamodel_SEED_model (TheMEMOLab/SalmonMicrobialGenomeAtlas_SMGA): genome-scale metabolic model of an organism or community that the file does not name
File Mycoplasmoidaceae_MAG_05__testmultiplegenomes.RAST.fbamodel.sbml in the GitHub repository TheMEMOLab/SalmonMicrobialGenomeAtlas_SMGA.

The model has 488 reactions, 613 metabolites and 198 genes. Metabolites by compartment: cytosol_0 405, extracellular_0 208.
The model file names no subsystems; reactions are grouped by the subsystem or pathway that their identifiers have in BiGG, VMH, KEGG or MetaCyc, so a group may be only a fragment of its pathway.

Subsystems (reactions, genes):
- Transport: 108, 17
- Exchange and demand reactions: 105, 0
- Reactions with no subsystem: 91, 114
- Purine metabolism: 25, 13
- Pyrimidine metabolism: 20, 11
- Lipopolysaccharide biosynthesis: 16, 0
- Terpenoid backbone biosynthesis: 12, 1
- Porphyrin and chlorophyll metabolism: 12, 0
- Ubiquinone and other terpenoid-quinone biosynthesis: 9, 0
- Glycolysis / Gluconeogenesis: 8, 18
- Nicotinate and nicotinamide metabolism: 7, 7
- Pentose phosphate pathway: 5, 7
- Amino sugar and nucleotide sugar metabolism: 4, 1
- Streptomycin biosynthesis: 4, 0
- Methane metabolism: 3, 4
- Carbon fixation in photosynthetic organisms: 3, 3
- Cysteine and methionine metabolism: 3, 3
- Arginine and proline metabolism: 3, 6
- Lysine biosynthesis: 3, 0
- Glutathione metabolism: 3, 5
- Peptidoglycan biosynthesis: 3, 0
- One carbon pool by folate: 3, 0
- D-Glutamine and D-glutamate metabolism: 3, 0
- Taurine and hypotaurine metabolism: 2, 3
- Galactose metabolism: 2, 4
- Fructose and mannose metabolism: 2, 3
- Alanine, aspartate and glutamate metabolism: 2, 2
- Lipid A-core biosynthesis (E. coli K-12): 2, 0
- Fatty acid biosynthesis: 2, 0
- Riboflavin metabolism: 2, 0
- ATP biosynthesis: 1, 5
- sedoheptulose bisphosphate bypass: 1, 2
- methanogenesis from H2 and CO2: 1, 2
- Pyruvate metabolism: 1, 0
- Nitrogen metabolism: 1, 0
- Folate biosynthesis: 1, 1
- superpathway of phospholipid biosynthesis I (bacteria): 1, 1
- Lysine degradation: 1, 0
- Valine, leucine and isoleucine biosynthesis: 1, 0
- Tryptophan metabolism: 1, 0
- L-lysine degradation VII: 1, 0
- iron reduction and absorption: 1, 0
- Pantothenate and CoA biosynthesis: 1, 0
- Vitamin B6 metabolism: 1, 0
- Glycerolipid metabolism: 1, 0
- trehalose biosynthesis I: 1, 0
- Thiamine metabolism: 1, 0
- Fatty Acid Degradation: 1, 0
- Glycine, serine and threonine metabolism: 1, 0
- superpathway of chorismate metabolism: 1, 0
- Synthesis and degradation of ketone bodies: 1, 0

Biomass reaction GramNegativeBiomass auto biomass: 0.246697 L-Arginine + 0.200831 L-Asparagine + 0.00280616 Mn2+ + 40.1102 ATP + 0.0250106 Peptidoglycan polymer (n subunits) + 0.00280616 2-Demethylmenaquinone 8 + 0.00280616 Zn2+ + 0.00280616 K+ + 0.0250106 Bactoprenyl diphosphate + 0.00280616 S-Adenosyl-L-methionine + 0.00280616 Heme + 0.200831 L-Aspartate + 0.0761465 L-Cysteine + 0.00280616 Spermidine + 0.00280616 Pyridoxal phosphate + 0.0311453 phosphatidylethanolamine dioctadecanoyl + 0.023941 dATP + 0.00280616 Cl- + 0.0908319 UTP + 0.0841036 CTP + 0.211073 L-Threonine + 0.00280616 TPP + 0.0472019 L-Tryptophan + 0.0250106 core oligosaccharide lipid A + 0.00280616 CoA + 0.00280616 Ca2+ + 0.352233 L-Valine + 0.179456 L-Serine + 0.0792636 L-Histidine + 0.127801 L-Methionine + 0.0311453 Stearoylcardiolipin (B. subtilis) + 0.219088 L-Glutamine + 0.00280616 NADP + 0.00280616 fe3 + 0.00280616 Menaquinone 8 + 0.154519 L-Phenylalanine + 0.00280616 BIOT + 0.00280616 5-Methyltetrahydrofolate + RNA transcription + 0.00280616 Cu2+ + 0.00280616 FAD + 0.00280616 GSH + 0.241799 L-Isoleucine + 0.375389 L-Leucine + 0.00280616 Siroheme + 0.00280616 Fe2+ + 0.184355 L-Proline + 0.00280616 FMN + 0.135407 GTP + 0.00280616 UDP-N-acetylglucosamine + 0.00280616 10-Formyltetrahydrofolate + 0.0311453 Phosphatidylglycerol dioctadecanoyl + 0.00280616 Co2+ + 0.427934 L-Alanine + 0.00280616 Tetrahydrofolate + 0.285438 L-Lysine + 0.00280616 Ubiquinone-8 + 0.00810853 dCTP + Protein biosynthesis + 0.00280616 ACP + 35.5403 H2O + 0.120677 L-Tyrosine + DNA replication + 0.219088 L-Glutamate + 0.00280616 Riboflavin + 0.00280616 NAD + 0.50987 Glycine + 0.00810853 dGTP + 0.023941 TTP + 0.00280616 Putrescine + 0.00280616 Calomide + 0.00280616 Mg + 0.00280616 Sulfate => 0.00280616 Dimethylbenzimidazole + 0.00280616 apo-ACP + 40 H+ + 0.00280616 Cobinamide + 0.484617 PPi + 40 ADP + 39.9972 Phosphate + 0.0250106 Peptidoglycan polymer (n-1 subunits) + Biomass